One subsystem of AA2 (Toepfer-Lab/C7-maize-syncom), a genome-scale metabolic model of an organism or community that the file does not name: 120 reactions and 7 genes.
The model file names no subsystems; reactions are grouped by the subsystem or pathway that their identifiers have in BiGG, VMH, KEGG or MetaCyc, so a group may be only a fragment of its pathway.

reaction | equation | compartment | EC | gene rule | PMID
Acyl CoA dehydrogenase  acyl CoA dehydrogenase  oleicyl CoA   C181d9 | Flavin adenine dinucleotide oxidized + Octadecenoyl-CoA (n-C18:1CoA) <-> Flavin adenine dinucleotide reduced + Trans cis octadeca 2 9 dienoyl CoA | cytosol | - | - | -
3 hydroxyacyl CoA dehydratase  3 hydroxy  9Z  octadecenyl CoA | S 3 hydroxy 9Z octadecenyl CoA <-> H2O + Trans cis octadeca 2 9 dienoyl CoA | cytosol | - | WP_079211327.1 | -
3 hydroxyacyl CoA dehydratase  3 hydroxynonanoyl CoA | H2O + Nona 2 enoyl CoA <-> 3 Hydroxynonanoyl CoA | cytosol | - | WP_079211327.1 | -
3 hydroxyacyl CoA dehydrogenase  3 oxononaryl CoA | 3 Hydroxynonanoyl CoA + Nicotinamide adenine dinucleotide -> 3 Oxononanoyl CoA + H+ + Nicotinamide adenine dinucleotide - reduced | cytosol | - | WP_079212199.1 | -
Acetyl CoA C acyltransferase  3 oxononaryl CoA | 3 Oxononanoyl CoA + Coenzyme A -> Acetyl-CoA + Heptanoyl-COA | cytosol | - | WP_079212198.1 | -
Acyl CoA dehydrogenase  heptanoyl CoA | Flavin adenine dinucleotide oxidized + Heptanoyl-COA <-> Flavin adenine dinucleotide reduced + Hep 2 enoyl CoA | cytosol | - | - | -
3 hydroxyacyl CoA dehydratase  3 hydroxyheptanoyl CoA | H2O + Hep 2 enoyl CoA <-> 3 Hydroxyheptanoyl CoA | cytosol | - | WP_079211327.1 | -
3 hydroxyacyl CoA dehydrogenase   3 oxoheptaryl CoA | 3 Hydroxyheptanoyl CoA + Nicotinamide adenine dinucleotide -> 3 oxoheptanoyl CoA + H+ + Nicotinamide adenine dinucleotide - reduced | cytosol | - | WP_079212199.1 | -
Acetyl CoA C acyltransferase  3 oxoheptaryl CoA | 3 oxoheptanoyl CoA + Coenzyme A -> Acetyl-CoA + Pentanoyl-CoA | cytosol | - | WP_079212198.1 | -
Fatty acid CoA thioesterase  pentanoate | H2O + Pentanoyl-CoA -> Coenzyme A + H+ + Pentanoate | cytosol | - | WP_079212414.1 | -
Fatty acid  CoA ligase  pentanoate | ATP + Coenzyme A + Pentanoate -> AMP + Diphosphate + Pentanoyl-CoA | cytosol | - | - | -
Fatty acid CoA thioesterase  heptanoate | H2O + Heptanoyl-COA -> Coenzyme A + H+ + Heptanoate | cytosol | - | WP_079212414.1 | -
Acyl-CoA synthetase (7:0) | ATP + Coenzyme A + Heptanoate -> AMP + Heptanoyl-COA + Diphosphate | cytosol | - | - | -
3 hydroxyacyl CoA dehydratase  3 hydroxy 6 acetylthiohexanoyl CoA | 6 acetylthiohex 2 enoyl CoA + H2O <-> 3 Hydroxy 6 acetylthiohexanoyl CoA | cytosol | - | WP_079211327.1 | -
3 hydroxyacyl CoA dehydrogenase  3 oxo 6acetylthiohexanoyl CoA | 3 Hydroxy 6 acetylthiohexanoyl CoA + Nicotinamide adenine dinucleotide -> 3 Oxo 6 acetylthiohexanoyl CoA + H+ + Nicotinamide adenine dinucleotide - reduced | cytosol | - | WP_079212199.1 | -
Acetyl CoA C acyltransferase  3 oxo 6 acetylthiohexanoyl CoA | 3 Oxo 6 acetylthiohexanoyl CoA + Coenzyme A -> 4 Acetylthiobutanoyl CoA + Acetyl-CoA | cytosol | - | WP_079212198.1 | -
Acyl CoA dehydrogenase  4 acetylthiobutanoyl CoA | Flavin adenine dinucleotide oxidized + 4 Acetylthiobutanoyl CoA <-> Flavin adenine dinucleotide reduced + 4 acetylthiobut 2 enoyl CoA | cytosol | - | - | -
3 hydroxyacyl CoA dehydratase  3 hydroxy 4 acetylthiobutanoyl CoA | 4 acetylthiobut 2 enoyl CoA + H2O <-> 3 Hydroxy 4 acetylthiobutanyl CoA | cytosol | - | WP_079211327.1 | -
3 hydroxyacyl CoA dehydratase  3 hydroxy  11Z  octadecenyl CoA | 3 hydroxy 11Z octadecenyl CoA <-> H2O + Trans cis octadeca 2 11 dienoyl CoA | cytosol | - | WP_079211327.1 | -
Acyl CoA dehydrogenase  vaccenyl CoA | Flavin adenine dinucleotide oxidized + Vaccenyl coenzyme A <-> Flavin adenine dinucleotide reduced + Trans cis octadeca 2 11 dienoyl CoA | cytosol | - | - | -
3 hydroxyacyl CoA dehydratase  3 hydroxy  9Z  hexadecenyl CoA | S 3 hydroxy 9Z hexadecenyl CoA <-> H2O + (E)-hexadec-2-enoyl-CoA | cytosol | - | WP_079211327.1 | -
Acyl CoA dehydrogenase  cis hexadec 9 enoyl CoA | Flavin adenine dinucleotide oxidized + Hexadecenoyl-CoA (n-C16:1CoA) <-> Flavin adenine dinucleotide reduced + (E)-hexadec-2-enoyl-CoA | cytosol | - | - | -
3 hydroxyacyl CoA dehydratase  3 hydroxy  7Z  tetradecenyl CoA | S 3 hydroxy 7Z tetradecenyl CoA <-> H2O + Trans cis tetradeca 2 7 dienoyl CoA | cytosol | - | WP_079211327.1 | -
Acyl CoA dehydrogenase  cis tetradec 7 enoyl CoA | Flavin adenine dinucleotide oxidized + Tetradecenoyl-CoA (n-C14:1CoA) <-> Flavin adenine dinucleotide reduced + Trans cis tetradeca 2 7 dienoyl CoA | cytosol | - | - | -
3 hydroxyacyl CoA dehydratase  3 hydroxy  5Z  dodedecenyl CoA | S 3 hydroxy 5Z dodedecenyl CoA <-> Trans cis dodedeca 2 5 dienoyl CoA + H2O | cytosol | - | WP_079211327.1 | -
Acyl CoA dehydrogenase  cis dodedec 5 enoyl CoA  C121d5 | Flavin adenine dinucleotide oxidized + Cis dodedec 5 enoyl CoA <-> Flavin adenine dinucleotide reduced + Trans cis dodedeca 2 5 dienoyl CoA | cytosol | - | - | -
3 hydroxyacyl CoA dehydratase  3 hydroxy  7Z  hexadecenyl CoA | S 3 hydroxy 7Z hexadecenyl CoA <-> H2O + Trans cis hexadeca 2 7 dienoyl CoA | cytosol | - | WP_079211327.1 | -
Acyl CoA dehydrogenase  cis hexadec 7 enoyl CoA | Flavin adenine dinucleotide oxidized + Cis hexadec 7 enoyl CoA <-> Flavin adenine dinucleotide reduced + Trans cis hexadeca 2 7 dienoyl CoA | cytosol | - | - | -
3 hydroxyacyl CoA dehydratase  3 hydroxy  5Z  tetradecenyl CoA | 3-hydroxy-(5Z)-dodecenoyl-CoA <-> H2O + Trans cis tetradeca 2 5 dienoyl CoA | cytosol | - | WP_079211327.1 | -
Acyl CoA dehydrogenase  cis tetradec 5 enoyl CoA | Flavin adenine dinucleotide oxidized + Cis tetradec 5 enoyl CoATetradecenoyl CoA n C141d5CoA <-> Flavin adenine dinucleotide reduced + Trans cis tetradeca 2 5 dienoyl CoA | cytosol | - | - | -
3 hydroxyacyl CoA dehydratase  3 hydroxy  6Z  octadecenyl CoA | S 3 hydroxy 6Z octadecenyl CoA <-> H2O + Trans cis octadeca 2 6 dienoyl CoA | cytosol | - | WP_079211327.1 | -
Acyl CoA dehydrogenase  petroselenyl CoA | Flavin adenine dinucleotide oxidized + Petroselenic coenzyme A <-> Flavin adenine dinucleotide reduced + Trans cis octadeca 2 6 dienoyl CoA | cytosol | - | - | -
3 hydroxyacyl CoA dehydratase  3 hydroxy  4Z  hexadecenyl CoA | S 3 hydroxy 4Z hexadecenyl CoA <-> H2O + Trans cis hexadeca 2 4 dienoyl CoA | cytosol | - | WP_079211327.1 | -
Acyl CoA dehydrogenase  cis hexadec 4 enoyl CoA | Flavin adenine dinucleotide oxidized + Cis hexadec 4 enoyl CoA <-> Flavin adenine dinucleotide reduced + Trans cis hexadeca 2 4 dienoyl CoA | cytosol | - | - | -
3 hydroxyacyl CoA dehydratase  3 hydroxy  9Z 12Z  octadec dienyl CoA | S 3 hydroxy 9Z 12Z octadecedienyl CoA <-> H2O + Trans cis cis octadeca 2 9 12 trienoyl CoA | cytosol | - | WP_079211327.1 | -
Acyl CoA dehydrogenase  linoleic coenzyme A | Flavin adenine dinucleotide oxidized + Linoleic coenzyme A <-> Flavin adenine dinucleotide reduced + Trans cis cis octadeca 2 9 12 trienoyl CoA | cytosol | - | - | -
3 hydroxyacyl CoA dehydratase  3 hydroxy  7Z 10Z  hexadec dienyl CoA | 3-hydroxy-(7Z,10Z)-hexadecadienoyl-CoA <-> H2O + Trans cis cis hexadeca 2 7 10 trienoyl CoA | cytosol | - | WP_079211327.1 | -
Acyl CoA dehydrogenase  cis cis hexadec 7 10 dienoyl CoA | Flavin adenine dinucleotide oxidized + Cis cis hexadec 7 10 dienoyl CoA <-> Flavin adenine dinucleotide reduced + Trans cis cis hexadeca 2 7 10 trienoyl CoA | cytosol | - | - | -
3 hydroxyacyl CoA dehydratase  3 hydroxy  5Z 8Z  tetradec dienyl CoA | S 3 hydroxy 5Z 8Z tetradecedienyl CoA <-> H2O + Trans cis cis tetradec 2 5 8 trienoyl CoA | cytosol | - | WP_079211327.1 | -
Acyl CoA dehydrogenase  cis cis tetradec 5 8 dienoyl CoA | Flavin adenine dinucleotide oxidized + Cis cis tetradec 5 8 dienoyl CoA <-> Flavin adenine dinucleotide reduced + Trans cis cis tetradec 2 5 8 trienoyl CoA | cytosol | - | - | -
3 hydroxyacyl CoA dehydratase  3 hydroxy  6Z  dodedecenyl CoA | S 3 hydroxy 6Z dodedecenyl CoA <-> Trans cis dodedec 2 6 dienoyl CoA + H2O | cytosol | - | WP_079211327.1 | -
3 hydroxyacyl CoA dehydratase  3 hydroxy  4Z  decenyl CoA | 3 Hydroxy 4Z decenoyl CoA <-> 2 trans 4 cis decadienoyl CoA + H2O | cytosol | - | WP_079211327.1 | -
Acyl CoA dehydrogenase  4 cis decenoyl CoA | Flavin adenine dinucleotide oxidized + 4 cis decenoyl CoA <-> Flavin adenine dinucleotide reduced + 2 trans 4 cis decadienoyl CoA | cytosol | - | - | -
Fatty acid CoA ligase  octadecenoate transport via vectoral Co A coupling | ATP [cytosol] + Coenzyme A [cytosol] + H+ [periplasm] + Vaccenic acid [periplasm] -> AMP [cytosol] + H+ [cytosol] + Diphosphate [cytosol] + Vaccenyl coenzyme A [cytosol] | several | - | - | -
Palmitoyl Coenzyme A Hydrolase | H2O + Vaccenyl coenzyme A -> Coenzyme A + H+ + Vaccenic acid | cytosol | - | WP_079212414.1 | -
Fatty acid CoA ligase  petroselenic acid transport via vectoral Co A coupling | ATP [cytosol] + Coenzyme A [cytosol] + H+ [periplasm] + Petroselaidic acid [periplasm] -> AMP [cytosol] + H+ [cytosol] + Diphosphate [cytosol] + Petroselenic coenzyme A [cytosol] | several | - | - | -
Fatty acid CoA ligase  linoleic acid transport via vectoral Co A coupling | ATP [cytosol] + Coenzyme A [cytosol] + H+ [periplasm] + Linoleic acid (all cis C18:2) n-6 [periplasm] -> AMP [cytosol] + H+ [cytosol] + Linoleic coenzyme A [cytosol] + Diphosphate [cytosol] | several | - | - | -
Linoleoyl-CoA hydrolase (18:2(9Z,12Z)) | H2O + Linoleic coenzyme A -> Coenzyme A + H+ + Linoleic acid (all cis C18:2) n-6 | cytosol | 3.1.2.2 | WP_079212414.1 | -
Fatty acid  CoA ligase  Phenyl decanoate transport via vectoral Co A coupling | ATP [cytosol] + Coenzyme A [cytosol] + H+ [periplasm] + 10 Phenyldecanoic acid [periplasm] -> AMP [cytosol] + H+ [cytosol] + Phenyl Decanoyl CoA Phe C100CoA [cytosol] + Diphosphate [cytosol] | several | - | - | -
Acyl CoA dehydrogenase  Phenyldecanoyl CoA | Flavin adenine dinucleotide oxidized + Phenyl Decanoyl CoA Phe C100CoA <-> Flavin adenine dinucleotide reduced + Phenyl deca 2 enoyl CoA | cytosol | - | WP_079213679.1 | -
3 hydroxyacyl CoA dehydratase  3 hydroxyphenyldecanoyl CoA | H2O + Phenyl deca 2 enoyl CoA <-> 3 Hydroxyphenyldecanoyl CoA | cytosol | - | WP_079211327.1 | -
3 hydroxyacyl CoA dehydrogenase  3 oxophenydecanoyl CoA | 3 Hydroxyphenyldecanoyl CoA + Nicotinamide adenine dinucleotide -> 3 Oxophenyldecanoyl CoA + H+ + Nicotinamide adenine dinucleotide - reduced | cytosol | - | - | -
Acetyl CoA C acyltransferase  3 oxophenyldecanoyl CoA | 3 Oxophenyldecanoyl CoA + Coenzyme A -> Acetyl-CoA + Phenyl Octanoyl CoA Phe C80CoA | cytosol | - | - | -
Acyl CoA dehydrogenase  Phenyloctanoyl CoA | Flavin adenine dinucleotide oxidized + Phenyl Octanoyl CoA Phe C80CoA <-> Flavin adenine dinucleotide reduced + Phenyl octa 2 enoyl CoA | cytosol | - | WP_079213679.1 | -
3 hydroxyacyl CoA dehydratase  3 hydroxyphenyloctanoyl CoA | H2O + Phenyl octa 2 enoyl CoA <-> 3 Hydroxyphenyloctanoyl CoA | cytosol | - | WP_079211327.1 | -
3 hydroxyacyl CoA dehydrogenase  3 oxophenyoctanoyl CoA | 3 Hydroxyphenyloctanoyl CoA + Nicotinamide adenine dinucleotide -> 3 Oxophenyloctanoyl CoA + H+ + Nicotinamide adenine dinucleotide - reduced | cytosol | - | - | -
Acetyl CoA C acyltransferase  3 oxophenyloctanoyl CoA | 3 Oxophenyloctanoyl CoA + Coenzyme A -> Acetyl-CoA + Phenyl Hexanoyl CoA Phe C160CoA | cytosol | - | - | -
Acyl CoA dehydrogenase  Phenylhexanoyl CoA | Flavin adenine dinucleotide oxidized + Phenyl Hexanoyl CoA Phe C160CoA <-> Flavin adenine dinucleotide reduced + Phenyl hexa 2 enoyl CoA | cytosol | - | WP_079213679.1 | -
3 hydroxyacyl CoA dehydratase  3 hydroxyphenylhexanoyl CoA | H2O + Phenyl hexa 2 enoyl CoA <-> 3 Hydroxyphenylhexanoyl CoA | cytosol | - | WP_079211327.1 | -
3 hydroxyacyl CoA dehydrogenase  3 oxophenyhexanoyl CoA | 3 Hydroxyphenylhexanoyl CoA + Nicotinamide adenine dinucleotide -> 3 Oxophenylhexanoyl CoA + H+ + Nicotinamide adenine dinucleotide - reduced | cytosol | - | - | -
Acetyl CoA C acyltransferase  3 oxophenylhexanoyl CoA | 3 Oxophenylhexanoyl CoA + Coenzyme A -> Acetyl-CoA + 4 Phenyl butyryl CoA Phe C4CoA | cytosol | - | - | -
Acyl CoA dehydrogenase  Phenylbutyryl CoA | Flavin adenine dinucleotide oxidized + 4 Phenyl butyryl CoA Phe C4CoA <-> Flavin adenine dinucleotide reduced + 4 Phenyl but 2 enoyl CoA | cytosol | - | WP_079213679.1 | -
3 hydroxyacyl CoA dehydratase  3 hydroxyphenylbutyryl CoA | H2O + 4 Phenyl but 2 enoyl CoA <-> 3 Hydroxyphenylbutanoyl CoA | cytosol | - | WP_079211327.1 | -
3 hydroxyacyl CoA dehydrogenase  3 oxophenybutyryl CoA | 3 Hydroxyphenylbutanoyl CoA + Nicotinamide adenine dinucleotide -> 3 Oxophenylbutanoyl CoA + H+ + Nicotinamide adenine dinucleotide - reduced | cytosol | - | - | -
Acetyl CoA C acyltransferase  3 oxophenylbutyryl CoA | 3 Oxophenylbutanoyl CoA + Coenzyme A -> Acetyl-CoA + Phenylacetyl-CoA | cytosol | - | - | -
Fatty acid  CoA ligase  Phenyl nonanoate transport via vectoral Co A coupling | ATP [cytosol] + Coenzyme A [cytosol] + H+ [periplasm] + 9 Phenylnonanoic acid [periplasm] -> AMP [cytosol] + H+ [cytosol] + Phenyl nonanoyl CoA Phe C90CoA [cytosol] + Diphosphate [cytosol] | several | - | - | -
Acyl CoA dehydrogenase  Phenylnonanoyl CoA | Flavin adenine dinucleotide oxidized + Phenyl nonanoyl CoA Phe C90CoA <-> Flavin adenine dinucleotide reduced + Phenyl nona 2 enoyl CoA | cytosol | - | WP_079213679.1 | -
3 hydroxyacyl CoA dehydratase  3 hydroxyphenylnonanoyl CoA | H2O + Phenyl nona 2 enoyl CoA <-> 3 Hydroxyphenylnonanoyl CoA | cytosol | - | WP_079211327.1 | -
3 hydroxyacyl CoA dehydrogenase  3 oxophenynonanoyl CoA | 3 Hydroxyphenylnonanoyl CoA + Nicotinamide adenine dinucleotide -> 3 Oxophenylnonanoyl CoA + H+ + Nicotinamide adenine dinucleotide - reduced | cytosol | - | - | -
Acetyl CoA C acyltransferase  3 oxophenylnonanoyl CoA | 3 Oxophenylnonanoyl CoA + Coenzyme A -> Acetyl-CoA + Phenyl Heptanoyl CoA Phe C70CoA | cytosol | - | - | -
Acyl CoA dehydrogenase  Phenylheptanoyl CoA | Flavin adenine dinucleotide oxidized + Phenyl Heptanoyl CoA Phe C70CoA <-> Flavin adenine dinucleotide reduced + Phenyl hepta 2 enoyl CoA | cytosol | - | WP_079213679.1 | -
3 hydroxyacyl CoA dehydratase  3 hydroxyphenylheptanoyl CoA | H2O + Phenyl hepta 2 enoyl CoA <-> 3 Hydroxyphenylheptanoyl CoA | cytosol | - | WP_079211327.1 | -
3 hydroxyacyl CoA dehydrogenase  3 oxophenyheptanoyl CoA | 3 Hydroxyphenylheptanoyl CoA + Nicotinamide adenine dinucleotide -> 3 Oxophenylheptanoyl CoA + H+ + Nicotinamide adenine dinucleotide - reduced | cytosol | - | - | -
Acetyl CoA C acyltransferase  3 oxophenylheptanoyl CoA | 3 Oxophenylheptanoyl CoA + Coenzyme A -> Acetyl-CoA + Phenyl Pentanoyl CoA Phe C50CoA | cytosol | - | - | -
Acyl CoA dehydrogenase  Phenylpentanoyl CoA | Flavin adenine dinucleotide oxidized + Phenyl Pentanoyl CoA Phe C50CoA <-> Flavin adenine dinucleotide reduced + Phenyl pent 2 enoyl CoA | cytosol | - | WP_079213679.1 | -
3 hydroxyacyl CoA dehydratase  3 hydroxyphenylpentanoyl CoA | H2O + Phenyl pent 2 enoyl CoA <-> 3 Hydroxyphenylpentanoyl CoA | cytosol | - | WP_079211327.1 | -
3 hydroxyacyl CoA dehydrogenase  3 oxophenypentanoyl CoA | 3 Hydroxyphenylpentanoyl CoA + Nicotinamide adenine dinucleotide -> 3 Oxophenylpentanoyl CoA + H+ + Nicotinamide adenine dinucleotide - reduced | cytosol | - | - | -
Acetyl CoA C acyltransferase  3 oxophenylpentaoyl CoA | 3 Oxophenylpentanoyl CoA + Coenzyme A -> Acetyl-CoA + 3 Phenyl propionyl CoA Phe C30 CoA | cytosol | - | - | -
Acyl CoA dehydrogenase  Phenylpropionyl CoA | Flavin adenine dinucleotide oxidized + 3 Phenyl propionyl CoA Phe C30 CoA <-> Flavin adenine dinucleotide reduced + Cinnamoyl CoA | cytosol | - | WP_079213679.1 | -
Cinnamoyl CoA Hydrolase | Cinnamoyl CoA + H2O -> Trans-Cinnamate + Coenzyme A + H+ | cytosol | - | - | -
Fatty acid oxidation (tetradecanoate) | ATP + 7 Coenzyme A + 6 Flavin adenine dinucleotide oxidized + 6 H2O + 6 Nicotinamide adenine dinucleotide + Tetradecanoate (n-C14:0) -> 7 Acetyl-CoA + AMP + 6 Flavin adenine dinucleotide reduced + 6 H+ + 6 Nicotinamide adenine dinucleotide - reduced + Diphosphate | cytosol | - | WP_007879756.1 and WP_079212199.1 and WP_079213680.1 | -
FAO10 | ATP + 9 Coenzyme A + 7 Flavin adenine dinucleotide oxidized + 8 H2O + 8 Nicotinamide adenine dinucleotide + Octadecenoate (n-C18:1) -> 9 Acetyl-CoA + AMP + 7 Flavin adenine dinucleotide reduced + 8 H+ + 8 Nicotinamide adenine dinucleotide - reduced + Diphosphate | cytosol | - | WP_007879756.1 and WP_079212199.1 and WP_079213680.1 | -
FAO11 | ATP + 8 Coenzyme A + 6 Flavin adenine dinucleotide oxidized + 7 H2O + Hexadecenoate (n-C16:1) + 7 Nicotinamide adenine dinucleotide -> 8 Acetyl-CoA + AMP + 6 Flavin adenine dinucleotide reduced + 7 H+ + 7 Nicotinamide adenine dinucleotide - reduced + Diphosphate | cytosol | - | WP_007879756.1 and WP_079212199.1 and WP_079213680.1 | -
Fatty acid oxidation (octadecanoate) | ATP + 9 Coenzyme A + 8 Flavin adenine dinucleotide oxidized + 8 H2O + 8 Nicotinamide adenine dinucleotide + Octadecanoate (n-C18:0) -> 9 Acetyl-CoA + AMP + 8 Flavin adenine dinucleotide reduced + 8 H+ + 8 Nicotinamide adenine dinucleotide - reduced + Diphosphate | cytosol | - | WP_007879756.1 and WP_079212199.1 and WP_079213680.1 | -
Fatty acid synthase  n C120 | Decanoate (n-C10:0) + 3 H+ + Malonyl CoA + 2 Nicotinamide adenine dinucleotide phosphate - reduced -> CO2 + Coenzyme A + Dodecanoate (n-C12:0) + H2O + 2 Nicotinamide adenine dinucleotide phosphate | cytosol | 2.3.1.85 | - | -
3 hydroxyacyl CoA dehydrogenase  3 oxo  11Z  octadecenyl CoA | 3 hydroxy 11Z octadecenyl CoA + Nicotinamide adenine dinucleotide -> 3 oxo 11Z octadecenyl CoA + H+ + Nicotinamide adenine dinucleotide - reduced | cytosol | - | WP_079212199.1 | -
Acetyl CoA C acyltransferase  cis hexadec 9 enoyl CoA | 3 oxo 11Z octadecenyl CoA + Coenzyme A -> Acetyl-CoA + Hexadecenoyl-CoA (n-C16:1CoA) | cytosol | - | WP_079212198.1 | -
3 hydroxyacyl CoA dehydrogenase  3 oxo  9Z  hexadecenyl CoA | S 3 hydroxy 9Z hexadecenyl CoA + Nicotinamide adenine dinucleotide -> 3 oxo 9Z hexadecenyl CoA + H+ + Nicotinamide adenine dinucleotide - reduced | cytosol | - | WP_079212199.1 | -
Acetyl CoA C acyltransferase  cis tetradec 7 enoyl CoA | 3 oxo 9Z hexadecenyl CoA + Coenzyme A -> Acetyl-CoA + Tetradecenoyl-CoA (n-C14:1CoA) | cytosol | - | WP_079212198.1 | -
3 hydroxyacyl CoA dehydrogenase  3 oxo  7Z  tetradecenyl CoA | S 3 hydroxy 7Z tetradecenyl CoA + Nicotinamide adenine dinucleotide -> 3 oxo 7Z tetradecenyl CoA + H+ + Nicotinamide adenine dinucleotide - reduced | cytosol | - | WP_079212199.1 | -
Acetyl CoA C acyltransferase  cis dodedec 5 enoyl CoA  C121d5 | 3 oxo 7Z tetradecenyl CoA + Coenzyme A -> Acetyl-CoA + Cis dodedec 5 enoyl CoA | cytosol | - | WP_079212198.1 | -
3 hydroxyacyl CoA dehydrogenase  3 oxo  5Z  dodedecenyl CoA | S 3 hydroxy 5Z dodedecenyl CoA + Nicotinamide adenine dinucleotide -> 3 oxo 5Z dodedecenyl CoA + H+ + Nicotinamide adenine dinucleotide - reduced | cytosol | - | WP_079212199.1 | -
Acetyl CoA C acyltransferase  cis dec 3 enoyl CoA  C101d3 | Coenzyme A + 3 oxo 5Z dodedecenyl CoA -> Acetyl-CoA + 1-decanoyl-CoA | cytosol | - | WP_079212198.1 | -
Decenyl coa cis trans isomerization  cis dec 3 enoyl CoA | 1-decanoyl-CoA -> Trans-Dec-2-enoyl-CoA | cytosol | - | - | -
3 hydroxyacyl CoA dehydrogenase  3 oxo  9Z  octadecenyl CoA | S 3 hydroxy 9Z octadecenyl CoA + Nicotinamide adenine dinucleotide -> 3 oxo 9Z octadecenyl CoA + H+ + Nicotinamide adenine dinucleotide - reduced | cytosol | - | WP_079212199.1 | -
Acetyl CoA C acyltransferase  cis hexadec 7 enoyl CoA | 3 oxo 9Z octadecenyl CoA + Coenzyme A -> Acetyl-CoA + Cis hexadec 7 enoyl CoA | cytosol | - | WP_079212198.1 | -
3 hydroxyacyl CoA dehydrogenase  3 oxo  7Z  hexadecenyl CoA | S 3 hydroxy 7Z hexadecenyl CoA + Nicotinamide adenine dinucleotide -> 3 oxo 7Z hexadecenyl CoA + H+ + Nicotinamide adenine dinucleotide - reduced | cytosol | - | WP_079212199.1 | -
Acetyl CoA C acyltransferase  cis tetradec 5 enoyl CoA | 3 oxo 7Z hexadecenyl CoA + Coenzyme A -> Acetyl-CoA + Cis tetradec 5 enoyl CoATetradecenoyl CoA n C141d5CoA | cytosol | - | WP_079212198.1 | -
3 hydroxyacyl CoA dehydrogenase  3 oxo  5Z  tetradecenyl CoA | 3-hydroxy-(5Z)-dodecenoyl-CoA + Nicotinamide adenine dinucleotide -> 3 oxo 5Z tetradecenyl CoA + H+ + Nicotinamide adenine dinucleotide - reduced | cytosol | - | WP_079212199.1 | -
Acetyl CoA C acyltransferase  cis dodedec 3 enoyl CoA  C121d3 | 3 oxo 5Z tetradecenyl CoA + Coenzyme A -> Acetyl-CoA + Cis dodedec 3 enoyl CoAdodedecenoyl CoA n C121d3CoA | cytosol | - | WP_079212198.1 | -
Dodecenyl coa cis trans isomerization  cis dodec 3 enoyl CoA | Cis dodedec 3 enoyl CoAdodedecenoyl CoA n C121d3CoA -> Trans-Dodec-2-enoyl-CoA | cytosol | - | - | -
3 hydroxyacyl CoA dehydrogenase  3 oxo  6Z  octadecenyl CoA | S 3 hydroxy 6Z octadecenyl CoA + Nicotinamide adenine dinucleotide -> 3 oxo 6Z octadecenyl CoA + H+ + Nicotinamide adenine dinucleotide - reduced | cytosol | - | WP_079212199.1 | -
Acetyl CoA C acyltransferase  cis hexadec 4 enoyl CoA | 3 oxo 6Z octadecenyl CoA + Coenzyme A -> Acetyl-CoA + Cis hexadec 4 enoyl CoA | cytosol | - | WP_079212198.1 | -
3 hydroxyacyl CoA dehydrogenase  3 oxo  4Z  hexadecenyl CoA | S 3 hydroxy 4Z hexadecenyl CoA + Nicotinamide adenine dinucleotide -> 3 oxo 4Z hexadecenyl CoA + H+ + Nicotinamide adenine dinucleotide - reduced | cytosol | - | WP_079212199.1 | -
Acetyl CoA C acyltransferase  cis tetradec 2 enoyl CoA | 3 oxo 4Z hexadecenyl CoA + Coenzyme A -> Acetyl-CoA + Cis tetradec 2 enoyl CoATetradecenoyl CoA n C141 2Z CoA | cytosol | - | WP_079212198.1 | -
Cis trans enoyl CoA isomerase  cis tetradec 2 enoyl CoA | Cis tetradec 2 enoyl CoATetradecenoyl CoA n C141 2Z CoA <-> Trans-Tetradec-2-enoyl-CoA | cytosol | - | - | -
3 hydroxyacyl CoA dehydrogenase  3 oxo  9Z 12Z  octadec dienyl CoA | S 3 hydroxy 9Z 12Z octadecedienyl CoA + Nicotinamide adenine dinucleotide -> 3 oxo 9Z 12Z octadec dienyl CoA + H+ + Nicotinamide adenine dinucleotide - reduced | cytosol | - | WP_079212199.1 | -
Acetyl CoA C acyltransferase  cis cis hexadec 7 10 dienoyl CoA | 3 oxo 9Z 12Z octadec dienyl CoA + Coenzyme A -> Acetyl-CoA + Cis cis hexadec 7 10 dienoyl CoA | cytosol | - | WP_079212198.1 | -
3 hydroxyacyl CoA dehydrogenase  3 oxo  7Z 10Z  hexadec dienyl CoA | 3-hydroxy-(7Z,10Z)-hexadecadienoyl-CoA + Nicotinamide adenine dinucleotide -> 3-oxo-(7Z,10Z)-hexadecadienoyl-CoA + H+ + Nicotinamide adenine dinucleotide - reduced | cytosol | - | WP_079212199.1 | -
Acetyl CoA C acyltransferase  cis cis tetradec 5 8 dienoyl CoA | 3-oxo-(7Z,10Z)-hexadecadienoyl-CoA + Coenzyme A -> Acetyl-CoA + Cis cis tetradec 5 8 dienoyl CoA | cytosol | - | WP_079212198.1 | -
3 hydroxyacyl CoA dehydrogenase  3 oxo  5Z 8Z  tetradec dienyl CoA | S 3 hydroxy 5Z 8Z tetradecedienyl CoA + Nicotinamide adenine dinucleotide -> 3 oxo 5Z 8Z tetradec dienyl CoA + H+ + Nicotinamide adenine dinucleotide - reduced | cytosol | - | WP_079212199.1 | -
Acetyl CoA C acyltransferase  cis cis dodedec 3 6 dienoyl CoA | 3 oxo 5Z 8Z tetradec dienyl CoA + Coenzyme A -> Acetyl-CoA + Cis cis dodedec 3 6 dienoyl CoA | cytosol | - | WP_079212198.1 | -
Cis trans isomerization  cis trans isomerization  3Z 6Z dodec dienoyl CoA | Cis cis dodedec 3 6 dienoyl CoA -> Trans cis dodedec 2 6 dienoyl CoA | cytosol | - | - | -
3 hydroxyacyl CoA dehydrogenase  3 oxo  6Z  dodedecenyl CoA | S 3 hydroxy 6Z dodedecenyl CoA + Nicotinamide adenine dinucleotide -> 3 oxo 6Z dodedecenyl CoA + H+ + Nicotinamide adenine dinucleotide - reduced | cytosol | - | WP_079212199.1 | -
Acetyl CoA C acyltransferase  4 cis decenoyl CoA | 3 oxo 6Z dodedecenyl CoA + Coenzyme A -> Acetyl-CoA + 4 cis decenoyl CoA | cytosol | - | WP_079212198.1 | -
3 hydroxyacyl CoA dehydrogenase  3 oxo  4Z  decenyl CoA | 3 Hydroxy 4Z decenoyl CoA + Nicotinamide adenine dinucleotide -> 3 oxo 4Z decenoyl CoA + H+ + Nicotinamide adenine dinucleotide - reduced | cytosol | - | WP_079212199.1 | -
PLIPA1E160 | H2O + Phosphatidylethanolamine (dihexadecanoyl, n-C16:0) -> 2-Acyl-sn-glycero-3-phosphoethanolamine (n-C16:0) + H+ + Hexadecanoate (n-C16:0) | cytosol | 3.1.1.32 | - | -
Fatty acid oxidation (n-C16:0) | ATP + 8 Coenzyme A + 7 Flavin adenine dinucleotide oxidized + 7 H2O + Hexadecanoate (n-C16:0) + 7 Nicotinamide adenine dinucleotide -> 8 Acetyl-CoA + AMP + 7 Flavin adenine dinucleotide reduced + 7 H+ + 7 Nicotinamide adenine dinucleotide - reduced + Diphosphate | cytosol | - | WP_007879756.1 and WP_079212199.1 and WP_079213680.1 | -
Fatty acid CoA thioesterase  nonanoate | H2O + Nonanoyl CoA -> Coenzyme A + H+ + Nonanoate | cytosol | - | WP_079212414.1 | -
Fatty acid  CoA ligase  nonanoic acid | ATP + Coenzyme A + Nonanoate -> AMP + Nonanoyl CoA + Diphosphate | cytosol | - | - | -

Genes: WP_079213679.1, WP_079211327.1, WP_079212414.1, WP_007879756.1, WP_079212199.1, WP_079213680.1, WP_079212198.1

Subsystem: Fatty Acid Metabolism